# Cardiolipin Biosynthesis CL(a-13:0/i-13:0/a-21:0/i-14:0)[rac] (PW448258)

Organism: Mus musculus
Category: Metabolic
Propagated by homology from PW387040

## Description
Cardiolipin (CL) is an important component of the inner mitochondrial membrane where it constitutes about 20% of the total lipid composition. It is essential for the optimal function of numerous enzymes that are involved in mitochondrial energy metabolism (Wikipedia). Cardiolipin biosynthesis occurs mainly in the mitochondria, but there also exists an alternative synthesis route for CDP-diacylglycerol that takes place in the endoplasmic reticulum. This second route may supplement this pathway. All membrane-localized enzymes are coloured dark green in the image. First, dihydroxyacetone phosphate (or glycerone phosphate) from glycolysis is used by the cytosolic enzyme glycerol-3-phosphate dehydrogenase [NAD(+)] to synthesize sn-glycerol 3-phosphate. Second, the mitochondrial outer membrane enzyme glycerol-3-phosphate acyltransferase esterifies an acyl-group to the sn-1 position of sn-glycerol 3-phosphate to form 1-acyl-sn-glycerol 3-phosphate (lysophosphatidic acid or LPA). Third, the enzyme 1-acyl-sn-glycerol-3-phosphate acyltransferase converts LPA into phosphatidic acid (PA or 1,2-diacyl-sn-glycerol 3-phosphate) by esterifying an acyl-group to the sn-2 position of the glycerol backbone. PA is then transferred to the inner mitochondrial membrane to continue cardiolipin synthesis. Fourth, magnesium-dependent phosphatidate cytidylyltransferase catalyzes the conversion of PA into CDP-diacylglycerol. Fifth, CDP-diacylglycerol--glycerol-3-phosphate 3-phosphatidyltransferase synthesizes phosphatidylglycerophosphate (PGP). Sixth, phosphatidylglycerophosphatase and protein-tyrosine phosphatase dephosphorylates PGP to form phosphatidylglycerol (PG). Last, cardiolipin synthase catalyzes the synthesis of cardiolipin by transferring a phosphatidyl group from a second CDP-diacylglycerol to PG. It requires a divalent metal cation cofactor.

## Reactions among these elements
1. Dihydroxyacetone phosphate + NADH => Glycerol 3-phosphate + NAD; catalysed by Glycerol-3-phosphate dehydrogenase [NAD(+)], cytoplasmic (Gpd1)
2. Anteisotridecanoyl-CoA + Glycerol 3-phosphate => Coenzyme A + LysoPA(a-13:0/0:0); catalysed by Glycerol-3-phosphate acyltransferase
3. LysoPA(a-13:0/0:0) + Isotridecanoyl-CoA => PA(a-13:0/i-13:0) + Coenzyme A; catalysed by 1-Acyl-sn-glycerol-3-phosphate acyltransferase epsilon
4. Cytidine triphosphate + PA(a-13:0/i-13:0) => Pyrophosphate + CDP-DG(a-13:0/i-13:0); catalysed by Phosphatidate cytidylyltransferase 2
5. CDP-DG(a-13:0/i-13:0) + Glycerol 3-phosphate => PGP(a-13:0/i-13:0) + Cytidine monophosphate; catalysed by CDP-diacylglycerol--glycerol-3-phosphate 3-phosphatidyltransferase, mitochondrial

## Proteins
Glycerol-3-phosphate dehydrogenase [NAD(+)], cytoplasmic (Gpd1, P13707); Glycerol-3-phosphate dehydrogenase [NAD(+)], cytoplasmic (Gpd1, Q5DTS5); 1-Acyl-sn-glycerol-3-phosphate acyltransferase epsilon (Agpat5, Q9D1E8); 1-acyl-sn-glycerol-3-phosphate acyltransferase epsilon (Agpat5, Q8CGN6); Phosphatidate cytidylyltransferase 2 (Cds2, Q99L43); Phosphatidate cytidylyltransferase 2 (Cds2, Q6NSU1); CDP-diacylglycerol--glycerol-3-phosphate 3-phosphatidyltransferase, mitochondrial (Pgs1, Q8BHF7); CDP-diacylglycerol--glycerol-3-phosphate 3-phosphatidyltransferase, mitochondrial (Pgs1, Q8R4R7); Phosphatidylglycerophosphatase and protein-tyrosine phosphatase 1 (Ptpmt1, Q66GT5); Phosphatidylglycerophosphatase and protein-tyrosine phosphatase 1 (Ptpmt1, Q9D622); Glycerol-3-phosphate acyltransferase; Cardiolipin synthase

## Genes in the diagram
Gpam, Crls1

## Metabolites
Anteisotridecanoyl-CoA; CDP-DG(a-13:0/i-13:0); CDP-DG(a-21:0/i-14:0); Coenzyme A; Cytidine monophosphate; Cytidine triphosphate; Dihydroxyacetone phosphate; Glycerol 3-phosphate; Hydrogen Ion; Isotridecanoyl-CoA; LysoPA(a-13:0/0:0); NAD; NADH; PA(a-13:0/i-13:0); PG(16:0/16:0); PGP(a-13:0/i-13:0); Phosphate; Pyrophosphate; Water